Pathway: Vancomycin resistance - Chlamydia trachomatis RC-J/966
KEGG pathway ctmj01502
Organism: Chlamydia trachomatis RC-J/966 (Prokaryotes > Bacteria > Chlamydiota > Chlamydia)
Derived from the reference map by orthology, which does not show that the pathway is active here.
Class: Human Diseases > Drug resistance: antimicrobial

Genes
  CTRC966_04045: bifunctional D-alanyl-alanine synthetase A/UDP-N-acetylmuramate--L-alanine ligase [K01921; EC 6.3.2.4]
  CTRC966_04015: UDP-N-acetylmuramoyl-tripeptide--D-alanyl-D-alanine ligase [K01929; EC 6.3.2.10]
  mraY (CTRC966_04020): phospho-N-acetylmuramoyl-pentapeptide-transferase [K01000; EC 2.7.8.13]
  murG (CTRC966_04040): undecaprenyldiphospho-muramoylpentapeptide beta-N-acetylglucosaminyltransferase [K02563; EC 2.4.1.227]
